One subsystem of FigS1_workspace (cristalzucsd/Achromobacter_xylosoxidans), a genome-scale metabolic model of Achromobacter: 32 reactions and 25 genes.

1. Murein D,D-endopeptidase (murein5px4p) (periplasm)
   H2O + Two disacharide linked murein units, pentapeptide crosslinked tetrapeptide (A2pm->D-ala) (middle of chain) => Two linked disacharide pentapeptide and tetrapeptide murein units (uncrosslinked, middle of chain)  (periplasm)
   Genes: 222.273.peg.3216 or 222.273.peg.4818 or 222.273.peg.1430 or 222.273.peg.71

2. Murein D,D-endopeptidase (murein4px4px4p) (periplasm)
   H2O + Three disacharide linked murein units (tetrapeptide crosslinked tetrapeptide (A2pm->D-ala) & tetrapeptide corsslinked tetrapeptide (A2pm->D-ala)) (middle of chain) => Three disacharide linked murein units (tetrapeptide crosslinked tetrapeptide (A2pm->D-ala), one uncrosslinked tetrapaptide) (middle of chain)  (periplasm)
   Genes: 222.273.peg.3216 or 222.273.peg.4818 or 222.273.peg.1430 or 222.273.peg.71

3. Murein lytic transglycosylase (murein4px4p4p) (periplasm)
   Three disacharide linked murein units (tetrapeptide crosslinked tetrapeptide (A2pm->D-ala), one uncrosslinked tetrapaptide) (middle of chain) => N-Acetyl-D-glucosamine(anhydrous)N-Acetylmuramyl-tetrapeptide + Two disacharide linked murein units, tetrapeptide corsslinked tetrapeptide (A2pm->D-ala) (middle of chain)  (periplasm)
   Genes: 222.273.peg.796 or 222.273.peg.2683 or 222.273.peg.1576 or 222.273.peg.632

4. GlcNAc-anhMurNAc tetrapeptide transport in via proton symport (periplasm)
   H+ [periplasm] + N-Acetyl-D-glucosamine(anhydrous)N-Acetylmuramyl-tetrapeptide [periplasm] => H+ [cytosol] + N-Acetyl-D-glucosamine(anhydrous)N-Acetylmuramyl-tetrapeptide [cytosol]
   Genes: 222.273.peg.511

5. N-Acetyl-D-glucosamine(anhydrous)N-Acetylmuramyl-tetrapeptide amidase
   N-Acetyl-D-glucosamine(anhydrous)N-Acetylmuramyl-tetrapeptide + H2O => L-alanine-D-glutamate-meso-2,6-diaminoheptanedioate-D-alanine + N-Acetyl-D-glucosamine(anhydrous)N-Acetylmuramic acid  (cytosol)
   Genes: 222.273.peg.5475

6. Tetrapeptide L,D-carboxypeptidase
   L-alanine-D-glutamate-meso-2,6-diaminoheptanedioate-D-alanine + H2O => D-Alanine + L-alanine-D-glutamate-meso-2,6-diaminoheptanedioate  (cytosol)
   Genes: 222.273.peg.3291

7. L-alanyl-gamma-D-glutamyl-meso-diaminopimelate hydrolase
   H2O + L-alanine-D-glutamate-meso-2,6-diaminoheptanedioate => Meso-2,6-Diaminoheptanedioate + L-alanine-D-glutamate  (cytosol)
   Genes: 222.273.peg.2874

8. UDP-N-acetylmuramate:L-alanyl-gamma-D-glutamyl-meso-diaminopimelate ligase
   UDP-N-acetylmuramate + ATP + L-alanine-D-glutamate-meso-2,6-diaminoheptanedioate => H+ + ADP + Phosphate + UDP-N-acetylmuramoyl-L-alanyl-D-gamma-glutamyl-meso-2,6-diaminopimelate  (cytosol)
   Genes: 222.273.peg.663

9. UDP-N-acetylmuramate:L-alanyl-gamma-D-glutamyl-meso-diaminopimelate-D-alanine ligase
   UDP-N-acetylmuramate + ATP + L-alanine-D-glutamate-meso-2,6-diaminoheptanedioate-D-alanine => H+ + ADP + Phosphate + UDP-N-acetylmuramoyl-L-alanyl-D-gamma-glutamyl-meso-2,6-diaminopimelate-D-alanine  (cytosol)
   Genes: 222.273.peg.663

10. UDP-N-acetylmuramoyl-L-alanyl-D-gamma-glutamyl-meso-2,6-diaminopimelate-D-alanine L,D-carboxypeptidase
   UDP-N-acetylmuramoyl-L-alanyl-D-gamma-glutamyl-meso-2,6-diaminopimelate-D-alanine + H2O => UDP-N-acetylmuramoyl-L-alanyl-D-gamma-glutamyl-meso-2,6-diaminopimelate + D-Alanine  (cytosol)
   Genes: 222.273.peg.3291

11. N-Acetyl-D-glucosamine(anhydrous)N-Acetylmuramyl beta -1,4-N-acetylglucosaminidase
   N-Acetyl-D-glucosamine(anhydrous)N-Acetylmuramic acid + H2O => N-Acetyl-D-glucosamine + 1,6-anhydrous-N-Acetylmuramate  (cytosol)
   Genes: 222.273.peg.4622

12. 1,6-anhydrous-N-Acetylmuramate kinase
   ATP + H2O + 1,6-anhydrous-N-Acetylmuramate => H+ + N-acetylmuramate 6-phosphate + ADP  (cytosol)
   Genes: 222.273.peg.710

13. N-Acetyl-D-glucosamine(anhydrous)N-Acetylmuramyl-tetrapeptide L,D-carboxypeptidase
   N-Acetyl-D-glucosamine(anhydrous)N-Acetylmuramyl-tetrapeptide + H2O => N-Acetyl-D-glucosamine(anhydrous)N-Acetylmuramyl-tripeptide + D-Alanine  (cytosol)
   Genes: 222.273.peg.3291

14. N-Acetyl-D-glucosamine(anhydrous)N-Acetylmuramyl-tripeptide amidase
   N-Acetyl-D-glucosamine(anhydrous)N-Acetylmuramyl-tripeptide + H2O => N-Acetyl-D-glucosamine(anhydrous)N-Acetylmuramic acid + L-alanine-D-glutamate-meso-2,6-diaminoheptanedioate  (cytosol)
   Genes: 222.273.peg.5475

15. N-Acetyl-D-glucosamine(anhydrous)N-Acetylmuramyl-tripeptide beta -1,4-N-acetylglucosaminidase
   N-Acetyl-D-glucosamine(anhydrous)N-Acetylmuramyl-tripeptide + H2O => 1,6-anhydrous-N-Acetylmuramyl-tripeptide + N-Acetyl-D-glucosamine  (cytosol)
   Genes: 222.273.peg.4622

16. Anhydrous-N-Acetylmuramyl-tripeptide amidase
   1,6-anhydrous-N-Acetylmuramyl-tripeptide + H2O => 1,6-anhydrous-N-Acetylmuramate + L-alanine-D-glutamate-meso-2,6-diaminoheptanedioate  (cytosol)
   Genes: 222.273.peg.5475

17. N-Acetyl-D-glucosamine(anhydrous)N-Acetylmuramyl-tetrapeptide beta -1,4-N-acetylglucosaminidase
   N-Acetyl-D-glucosamine(anhydrous)N-Acetylmuramyl-tetrapeptide + H2O => N-Acetyl-D-glucosamine + 1,6-anhydrous-N-Acetylmuramyl-tetrapeptide  (cytosol)
   Genes: 222.273.peg.4622

18. Anhydrous-N-Acetylmuramyl-tetrapeptide L,D-carboxypeptidase
   1,6-anhydrous-N-Acetylmuramyl-tetrapeptide + H2O => 1,6-anhydrous-N-Acetylmuramyl-tripeptide + D-Alanine  (cytosol)
   Genes: 222.273.peg.3291

19. Anhydrous-N-Acetylmuramyl-tetrapeptide amidase
   1,6-anhydrous-N-Acetylmuramyl-tetrapeptide + H2O => L-alanine-D-glutamate-meso-2,6-diaminoheptanedioate-D-alanine + 1,6-anhydrous-N-Acetylmuramate  (cytosol)
   Genes: 222.273.peg.5475

20. N-Acetyl-D-glucosamine(anhydrous)N-Acetylmuramyl-tetrapeptide amidase (periplasm)
   H2O + N-Acetyl-D-glucosamine(anhydrous)N-Acetylmuramyl-tetrapeptide => L-alanine-D-glutamate-meso-2,6-diaminoheptanedioate-D-alanine + N-Acetyl-D-glucosamine(anhydrous)N-Acetylmuramic acid  (periplasm)
   Genes: 222.273.peg.1005 or 222.273.peg.1390 or 222.273.peg.5817

21. Tetrapeptide L,D-carboxypeptidase (periplasm)
   H2O + L-alanine-D-glutamate-meso-2,6-diaminoheptanedioate-D-alanine => L-alanine-D-glutamate-meso-2,6-diaminoheptanedioate + D-Alanine  (periplasm)
   Genes: 222.273.peg.1430

22. Tripeptide (LalaDgluMdap) transport via ABC system (periplasm)
   L-alanine-D-glutamate-meso-2,6-diaminoheptanedioate [periplasm] + ATP [cytosol] + H2O [cytosol] => H+ [cytosol] + ADP [cytosol] + Phosphate [cytosol] + L-alanine-D-glutamate-meso-2,6-diaminoheptanedioate [cytosol]
   Genes: (222.273.peg.2533 and 222.273.peg.2532) or (222.273.peg.4558) or (222.273.peg.2531 and 222.273.peg.3027 and 222.273.peg.2182)

23. GlcNAc-anhMurNAc transport in via proton symport (periplasm)
   H+ [periplasm] + N-Acetyl-D-glucosamine(anhydrous)N-Acetylmuramic acid [periplasm] => H+ [cytosol] + N-Acetyl-D-glucosamine(anhydrous)N-Acetylmuramic acid [cytosol]
   Genes: 222.273.peg.511

24. N-Acetyl-D-glucosamine(anhydrous)N-Acetylmuramyl-tetrapeptide L,D-carboxypeptidase (periplasmic)
   H2O + N-Acetyl-D-glucosamine(anhydrous)N-Acetylmuramyl-tetrapeptide => N-Acetyl-D-glucosamine(anhydrous)N-Acetylmuramyl-tripeptide + D-Alanine  (periplasm)
   Genes: 222.273.peg.1430

25. GlcNAc-anhMurNAc tripeptide transport in via proton symport (periplasm)
   H+ [periplasm] + N-Acetyl-D-glucosamine(anhydrous)N-Acetylmuramyl-tripeptide [periplasm] => H+ [cytosol] + N-Acetyl-D-glucosamine(anhydrous)N-Acetylmuramyl-tripeptide [cytosol]
   Genes: 222.273.peg.511

26. N-Acetyl-D-glucosamine(anhydrous)N-Acetylmuramyl-tripeptide amidase (periplasm)
   H2O + N-Acetyl-D-glucosamine(anhydrous)N-Acetylmuramyl-tripeptide => L-alanine-D-glutamate-meso-2,6-diaminoheptanedioate + N-Acetyl-D-glucosamine(anhydrous)N-Acetylmuramic acid  (periplasm)
   Genes: 222.273.peg.1005 or 222.273.peg.1390 or 222.273.peg.5817

27. Murein D,D-endopeptidase (murein4px4p) (periplasm)
   H2O + Two disacharide linked murein units, tetrapeptide corsslinked tetrapeptide (A2pm->D-ala) (middle of chain) => Two linked disacharide tetrapeptide murein units (uncrosslinked, middle of chain)  (periplasm)
   Genes: 222.273.peg.1430 or 222.273.peg.3216 or 222.273.peg.4818 or 222.273.peg.711

28. Murein lytic transglycosylase (murein4p4p) (periplasm)
   Two linked disacharide tetrapeptide murein units (uncrosslinked, middle of chain) => 2 N-Acetyl-D-glucosamine(anhydrous)N-Acetylmuramyl-tetrapeptide  (periplasm)
   Genes: 222.273.peg.796 or 222.273.peg.2683 or 222.273.peg.1576 or 222.273.peg.632

29. Murein D,D-endopeptidase (murein3px4p) (periplasm)
   Two disacharide linked murein units, tripeptide crosslinked tetrapeptide (A2pm->D-ala) (middle of chain) + H2O => Two linked disacharide tetrapeptide and tripeptide murein units (uncrosslinked, middle of chain)  (periplasm)
   Genes: 222.273.peg.1430 or 222.273.peg.3216 or 222.273.peg.4818 or 222.273.peg.711

30. Murein lytic transglycosylase (murein4p3p) (periplasm)
   Two linked disacharide tetrapeptide and tripeptide murein units (uncrosslinked, middle of chain) => N-Acetyl-D-glucosamine(anhydrous)N-Acetylmuramyl-tetrapeptide + N-Acetyl-D-glucosamine(anhydrous)N-Acetylmuramyl-tripeptide  (periplasm)
   Genes: 222.273.peg.796 or 222.273.peg.2683 or 222.273.peg.1576 or 222.273.peg.632

31. Murein L,D-endopeptidase (murein3px3p) (periplasm)
   H2O + Two disacharide linked murein units, tripeptide crosslinked tripeptide (A2pm->A2pm) (middle of chain) => Two linked disacharide tripeptide murein units (uncrosslinked, middle of chain)  (periplasm)
   Genes: 222.273.peg.3216 or 222.273.peg.1430

32. Murein lytic transglycosylase (murein3p3p) (periplasm)
   Two linked disacharide tripeptide murein units (uncrosslinked, middle of chain) => 2 N-Acetyl-D-glucosamine(anhydrous)N-Acetylmuramyl-tripeptide  (periplasm)
   Genes: 222.273.peg.796 or 222.273.peg.2683 or 222.273.peg.1576 or 222.273.peg.632

Subsystem: Murein Recycling